Gut microbiome atlas model msp_0686: Valine, leucine and isoleucine biosynthesis
Organism: [Ruminococcus] sp. CAG:382 (metagenomic species pangenome msp_0686)
3 reactions.
The model file names no subsystems; reactions are grouped by the subsystem or pathway that their identifiers have in BiGG, VMH, KEGG or MetaCyc, so a group may be only a fragment of its pathway.

1. 3-Carboxy-3-hydroxy-4-methylpentanoate 3-methyl-2-oxobutanoate-lyase, EC 2.3.3.13, 4.1.3.12
   H2O + Acetyl-CoA + 3-Methyl-2-oxobutanoate => CoA + H+ + 2-Isopropylmalate  (cytosol)

2. (R)-2,3-Dihydroxy-3-methylpentanoate hydro-lyase, EC 4.2.1.9
   2,3-Dihydroxy-3-methylvalerate => H2O + 3MOP  (cytosol)

3. 2-aceto-2-hydroxybutanoate synthase, EC 4.1.3.18
   Pyruvate + H+ + 2-Oxobutyrate => CO2 + 2-Aceto-2-hydroxybutanoate  (cytosol)